Reactions with no subsystem in Campylobacter jejuni subsp jejuni LMG 23210
Subsystem of AGORA2 Campylobacter jejuni subsp jejuni LMG 23210, a genome-scale metabolic model of Campylobacter jejuni subsp jejuni LMG 23210, version 2.01. It holds 16 reactions and 7 genes.

- ADP [cytosol] + 4 H+ [periplasm] + phosphate [cytosol] -> ATP [cytosol] + H2O [cytosol] + 3 H+ [cytosol]. ATP synthase (four protons for one ATP), periplasmatic, no gene assigned.
- 2 H+ [cytosol] + 0.5 O2 [cytosol] + Ubiquinol-8 [cytosol] -> H2O [cytosol] + 2 H+ [periplasm] + Ubiquinone-8 [cytosol]. cytochrome oxidase bd (ubiquinol-8: 2 protons), periplasmatic, no gene assigned.
- H+ + NADH + Riboflavin -> NAD+ + Reduced riboflavin in the cytosol. flavin reductase (NAD) (EC 1.5.1.36, 1.5.1.41), encoded by CJE95_RS08945.
- Hydrogen [cytosol] + 2 H+ [cytosol] + Ubiquinone-8 [cytosol] -> 2 H+ [periplasm] + Ubiquinol-8 [cytosol]. hydrogenase (ubiquinone-8: 2 protons), periplasmatic, no gene assigned.
- 2-Demethylmenaquinone 8 + Hydrogen -> 2-Demethylmenaquinol 8 in the cytosol. Hydrogenase (Demethylmenaquinone-8: 2 protons) (EC 1.12.99.6), encoded by CJE95_RS04650 and unknown gene.
- 4.5 H+ [cytosol] + NADH [cytosol] + Ubiquinone-8 [cytosol] -> 3.5 H+ [periplasm] + NAD+ [cytosol] + Ubiquinol-8 [cytosol]. NADH dehydrogenase (ubiquinone-8 & 3.5 protons), periplasmatic, no gene assigned.
- Nitrate [periplasm] + Ubiquinol-8 [cytosol] -> H2O [periplasm] + Nitrite [periplasm] + Ubiquinone-8 [cytosol]. Respiratory nitrate reductase, periplasmic (Ubiquinol), periplasmatic, no gene assigned.
- 2 H+ [periplasm] + 3 Menaquinol 8 [cytosol] + Nitrite [periplasm] -> 2 H2O [periplasm] + 3 Menaquinone 8 [cytosol] + Ammonium [periplasm]. Ammonia-forming cytochrome c nitrite reductase, periplasmic (Menaquinol), periplasmatic, no gene assigned.
- Hydrogen [cytosol] + 2 H+ [cytosol] + Menaquinone 8 [cytosol] -> 2 H+ [periplasm] + Menaquinol 8 [cytosol]. Hydrogenase (menaquinone8: 2 protons), periplasmatic, no gene assigned.
- 4 H+ [cytosol] + Menaquinol 8 [cytosol] + 0.5 O2 [cytosol] -> H2O [cytosol] + 4 H+ [periplasm] + Menaquinone 8 [cytosol]. Cytochrome oxidase, proton pump (Menaquinol), periplasmatic, no gene assigned.
- 0.0030965 10-Formyltetrahydrofolate + 0.0030965 2-Demethylmenaquinone 8 + 0.0030965 5-Methyltetrahydrofolate + 0.0030965 acyl carrier protein + 0.025011 Peptidoglycan polymer (n subunits) + 0.0030965 Adenosylcobalamin + 0.42793 L-alanine + 0.0030965 S-Adenosyl-L-methionine + 0.2467 L-arginine + 0.20083 L-asparagine + 0.20083 L-aspartate + 40.1102 ATP + 0.0030965 calcium(2+) + 0.0030965 Chloride + 0.010648 cardiolipin (tetraoctadecanoyl, n-C18:0) + 0.010648 cardiolipin (14-methyl-hexadecanoyl, anteiso-C17) + 0.010648 cardiolipin (15-methyl-hexadecanoyl, iso-C17) + 0.0030965 CoA + 0.0030965 Co2+ + 0.025011 core oligosaccharide lipid A + 0.084104 CTP + 0.0030965 Cu2+ + 0.076147 L-cysteine + 0.022369 dATP + 0.0096785 dCTP + 0.0096785 dGTP + DNA replication + 0.02504 dTDP-L-rhamnose + 0.022369 dTTP + 0.0030965 FAD + 0.0030965 Fe2+ + 0.0030965 Fe3+ + 0.21909 L-glutamine + 0.21909 L-glutamate + 0.50987 Glycine + 0.0030965 Reduced glutathione + 0.13541 GTP + 35.5403 H2O + 0.079264 L-histidine + 0.2418 L-isoleucine + 0.0030965 potassium + 0.02504 KDO(2)-lipid IV(A) with laurate + 0.37539 L-leucine + 0.28544 L-lysine + 0.1278 L-methionine + 0.0030965 magnesium + 0.0030965 Mn2+ + 0.0030965 Menaquinone 8 + 0.0030965 NAD+ + 0.0030965 NADP+ + 0.010648 phosphatidylethanolamine (dioctadecanoyl, n-C18:0) + 0.010648 Phosphatidylethanolamine (14-methyl-hexadecanoyl, anteiso-C17) + 0.010648 Phosphatidylethanolamine (15-methyl-hexadecanoyl, iso-C17) + 0.010648 Phosphatidylglycerol (dioctadecanoyl, n-C18:0) + 0.010648 Phosphatidylglycerol (14-methyl-hexadecanoyl, anteiso-C17) + 0.010648 Phosphatidylglycerol (15-methyl-hexadecanoyl, iso-C17) + 0.15452 L-phenylalanine + 0.0030965 Protoheme + 0.18435 L-proline + Protein biosynthesis + 0.0030965 Putrescine + 0.0030965 Pyridoxal 5-phosphate + 0.0030965 Ubiquinone-8 + 0.0030965 Riboflavin + RNA transcription + 0.17946 L-serine + 0.0030965 Siroheme + 0.0030965 sulfate + 0.0030965 Spermidine + 0.0030965 5,6,7,8-Tetrahydrofolate + 0.0030965 Thiamine diphosphate + 0.21107 L-threonine + 0.047202 L-tryptophan + 0.12068 L-tyrosine + 0.025011 Undecaprenyl diphosphate + 0.090832 UTP + 0.35223 L-valine + 0.0030965 Zinc -> 0.025011 Peptidoglycan polymer (n-1 subunits) + 40 ADP + 0.0030965 apoprotein + Produced biomass + 0.0030965 Cobinamide + 0.0030965 5,6-Dimethylbenzimidazole + 40 H+ + 39.9969 phosphate + 0.48461 Diphosphate in the cytosol. bio1, no gene assigned.
- 2 H+ [cytosol] + Menaquinol 8 [cytosol] + 0.5 O2 [cytosol] -> H2O [cytosol] + 2 H+ [periplasm] + Menaquinone 8 [cytosol]. cytochrome oxidase bd (menaquinol-8: 2 protons), periplasmatic, no gene assigned.
- Menaquinol 8 [cytosol] + Nitrate [periplasm] -> H2O [periplasm] + Menaquinone 8 [cytosol] + Nitrite [periplasm]. Respiratory nitrate reductase, periplasmic (Menaquinol), periplasmatic, no gene assigned.
- 2 H+ [periplasm] + Nitrite [periplasm] + 3 Ubiquinol-8 [cytosol] -> 2 H2O [periplasm] + Ammonium [periplasm] + 3 Ubiquinone-8 [cytosol]. Ammonia-forming cytochrome c nitrite reductase, periplasmic (Ubiquinol), periplasmatic, no gene assigned.
- 2 Ferrocytochrome C + 2 H+ + 0.5 O2 -> 2 Ferricytochrome c + H2O in the cytosol. cytochrome-c oxidase (2 protons) (EC 1.9.3.1), encoded by CJE95_RS06375 or CJE95_RS06370 or CJE95_RS06365 or CJE95_RS06360.
- 6 Ferricytochrome c + 2 H2O + Ammonium <-> 6 Ferrocytochrome C + 8 H+ + Nitrite in the cytosol. Cytochrome c nitrite reductase (EC 1.7.2.2), encoded by CJE95_RS04830.

Genes: CJE95_RS06375, CJE95_RS06370, CJE95_RS06365, CJE95_RS06360, CJE95_RS08945, CJE95_RS04650, CJE95_RS04830